Cardiolipin Biosynthesis CL(8:0/16:0/i-16:0/i-19:0) (SMP0234545)

Organism: Homo sapiens
Category: Metabolite Pathway / Metabolic

Summary:
Cardiolipin (CL) is an important component of the inner mitochondrial membrane where it constitutes about 20% of the total lipid composition. It is essential for the optimal function of numerous enzymes that are involved in mitochondrial energy metabolism (Wikipedia). Cardiolipin biosynthesis occurs mainly in the mitochondria, but there also exists an alternative synthesis route for CDP-diacylglycerol that takes place in the endoplasmic reticulum. This second route may supplement this pathway. All membrane-localized enzymes are coloured dark green in the image. First, dihydroxyacetone phosphate (or glycerone phosphate) from glycolysis is used by the cytosolic enzyme glycerol-3-phosphate dehydrogenase [NAD(+)] to synthesize sn-glycerol 3-phosphate. Second, the mitochondrial outer membrane enzyme glycerol-3-phosphate acyltransferase esterifies an acyl-group to the sn-1 position of sn-glycerol 3-phosphate to form 1-acyl-sn-glycerol 3-phosphate (lysophosphatidic acid or LPA). Third, the enzyme 1-acyl-sn-glycerol-3-phosphate acyltransferase converts LPA into phosphatidic acid (PA or 1,2-diacyl-sn-glycerol 3-phosphate) by esterifying an acyl-group to the sn-2 position of the glycerol backbone. PA is then transferred to the inner mitochondrial membrane to continue cardiolipin synthesis. Fourth, magnesium-dependent phosphatidate cytidylyltransferase catalyzes the conversion of PA into CDP-diacylglycerol. Fifth, CDP-diacylglycerol--glycerol-3-phosphate 3-phosphatidyltransferase synthesizes phosphatidylglycerophosphate (PGP). Sixth, phosphatidylglycerophosphatase and protein-tyrosine phosphatase dephosphorylates PGP to form phosphatidylglycerol (PG). Last, cardiolipin synthase catalyzes the synthesis of cardiolipin by transferring a phosphatidyl group from a second CDP-diacylglycerol to PG. It requires a divalent metal cation cofactor.

Proteins:
Glycerol-3-phosphate dehydrogenase [NAD(+)], cytoplasmic (GPD1, P21695); 1-Acyl-sn-glycerol-3-phosphate acyltransferase epsilon (AGPAT5, Q9NUQ2); Phosphatidate cytidylyltransferase 2 (CDS2, O95674); CDP-diacylglycerol--glycerol-3-phosphate 3-phosphatidyltransferase, mitochondrial (PGS1, Q32NB8); Phosphatidylglycerophosphatase and protein-tyrosine phosphatase 1 (PTPMT1, Q8WUK0); Cardiolipin synthase (CRLS1, Q9UJA2); Glycerol-3-phosphate acyltransferase

Genes in the diagram:
GPAM

Metabolites:
CDP-DG(i-16:0/i-19:0); Coenzyme A; Cytidine monophosphate; Cytidine triphosphate; Dihydroxyacetone phosphate; Glycerol 3-phosphate; Hydrogen Ion; LysoPA(8:0/0:0); NAD; NADH; Octanoyl-CoA; PA(8:0/16:0); PG(16:0/16:0); Phosphate; Pyrophosphate; Water

Reactions among these elements:
1. Dihydroxyacetone phosphate + NADH => Glycerol 3-phosphate + NAD; catalyst: Glycerol-3-phosphate dehydrogenase [NAD(+)], cytoplasmic (GPD1)
2. Octanoyl-CoA + Glycerol 3-phosphate => Coenzyme A + LysoPA(8:0/0:0); catalyst: Glycerol-3-phosphate acyltransferase (GPAM)

References:
PMID 16678169, PMID 21173190, PMID 22409430, PMID 16460752, PMID 24549054, PMID 7772607, PMID 14702039, PMID 17974005